1112856.4 (emmamglass/PATHGENN): genome-scale metabolic model of Mycoplasmoides pneumoniae 309
File 1112856.4.sbml in the GitHub repository emmamglass/PATHGENN.

The model has 463 reactions, 537 metabolites and 146 genes. Metabolites by compartment: cytosol 486, extracellular 51.
The model file names no subsystems; reactions are grouped by the subsystem or pathway that their identifiers have in BiGG, VMH, KEGG or MetaCyc, so a group may be only a fragment of its pathway.

Subsystems (reactions, genes):
- Reactions with no subsystem: 64, 20
- Exchange and demand reactions: 52, 0
- Transport: 46, 0
- Pyrimidine metabolism: 45, 18
- Purine metabolism: 41, 20
- Glycolysis / Gluconeogenesis: 18, 16
- One carbon pool by folate: 10, 6
- Nicotinate and nicotinamide metabolism: 10, 8
- Drug metabolism - other enzymes: 8, 5
- Fructose and mannose metabolism: 7, 10
- Arginine and proline metabolism: 7, 6
- Fatty acid elongation: 7, 1
- Pentose phosphate pathway: 6, 5
- Glycine, serine and threonine metabolism: 6, 5
- Galactose metabolism: 6, 3
- Pantothenate and CoA biosynthesis: 6, 1
- Methane metabolism: 5, 6
- Cysteine and methionine metabolism: 5, 3
- Phenylalanine metabolism: 5, 4
- Glycerophospholipid metabolism: 5, 5
- Glycerolipid metabolism: 5, 3
- Pentose and glucuronate interconversions: 4, 4
- Lysine biosynthesis: 4, 1
- Riboflavin metabolism: 3, 5
- Propanoate metabolism: 3, 3
- Valine, leucine and isoleucine degradation: 3, 1
- Glutathione metabolism: 3, 2
- Selenocompound metabolism: 3, 6
- Thiamine metabolism: 3, 3
- Drug metabolism - cytochrome P450: 3, 1
- Taurine and hypotaurine metabolism: 2, 2
- Pyruvate metabolism: 2, 2
- Sulfur metabolism: 2, 2
- Porphyrin and chlorophyll metabolism: 2, 2
- Carbon fixation in photosynthetic organisms: 2, 2
- Aminoacyl-tRNA biosynthesis: 2, 3
- Fatty Acid Degradation: 2, 2
- Ubiquinone and other terpenoid-quinone biosynthesis: 2, 2
- Phenylalanine, tyrosine and tryptophan biosynthesis: 2, 2
- Citrate cycle (TCA cycle): 2, 1
- Aminobenzoate degradation: 2, 2
- Glyoxylate and dicarboxylate metabolism: 2, 1
- Chloroalkane and chloroalkene degradation: 2, 2
- Naphthalene degradation: 2, 1
- Tyrosine metabolism: 2, 1
- Lipoic acid metabolism: 2, 1
- Alanine, aspartate and glutamate metabolism: 2, 1
- archaetidylserine and archaetidylethanolamine biosynthesis: 2, 0
- nitrogen fixation II (flavodoxin): 2, 0
- molybdenum cofactor biosynthesis: 1, 2
- Terpenoid backbone biosynthesis: 1, 1
- Biosynthesis of ansamycins: 1, 1
- Starch and sucrose metabolism: 1, 1
- Sphingolipid metabolism: 1, 1
- beta-Alanine metabolism: 1, 1
- unsaturated, even numbered fatty acid beta-oxidation: 1, 1
- N-Glycan biosynthesis: 1, 1
- glycerol degradation V: 1, 1
- Ascorbate and aldarate metabolism: 1, 3
- Peptidoglycan biosynthesis: 1, 1
- pyruvate fermentation to acetate and lactate I: 1, 4
- Styrene degradation: 1, 1
- Tryptophan metabolism: 1, 1
- superpathway of cytosolic glycolysis (plants), pyruvate dehydrogenase and TCA cycle: 1, 1
- Metabolism of xenobiotics by cytochrome P450: 1, 1
- Retinol metabolism: 1, 1
- Vitamin B6 metabolism: 1, 1
- Nitrogen metabolism: 1, 2
- L-lysine degradation XI (mammalian): 1, 0
- oxalate degradation I: 1, 0
- Bisphenol degradation: 1, 0
- superpathway of phospholipid biosynthesis I (bacteria): 1, 0
- hydrogen production I: 1, 0
- nitrite-dependent anaerobic methane oxidation: 1, 0
- L-methionine biosynthesis IV (archaea): 1, 0
- formaldehyde assimilation I (serine pathway): 1, 0
- 4-aminophenol degradation: 1, 0
- superpathay of heme b biosynthesis from glutamate: 1, 0
- iron reduction and absorption: 1, 0
- Streptomycin biosynthesis: 1, 0
- L-lysine degradation IX: 1, 0

Biomass reaction Biomass Reaction: 0.4 Protein biosynthesis + 0.15 RNA transcription + 0.05 DNA replication + 0.05 Lipid + 0.2 Cofactor Pool + 20 H2O + 20 ATP => Biomass + 20 ADP + 20 Phosphate